EMBL GEMs Cellulosimicrobium cellulans JZ5: Glutamate metabolism
Organism: Cellulosimicrobium cellulans JZ5
4 reactions and 5 genes.
The model file names no subsystems; reactions are grouped by the subsystem or pathway that their identifiers have in BiGG, VMH, KEGG or MetaCyc, so a group may be only a fragment of its pathway.

1. Glutaminase, EC 6.3.5.5
   L-Glutamine + H2O => L-Glutamate + Ammonium  (cytosol)
   Genes: WP_069386810.1

2. Glutamate dehydrogenase  NAD, EC 1.4.1.4
   L-Glutamate + H2O + NAD+ => 2-Oxoglutarate + H+ + NADH + Ammonium  (cytosol)
   Genes: WP_083259669.1

3. Glutamate dehydrogenase (NADP), EC 1.4.1.4
   L-Glutamate + H2O + NADP+ <=> 2-Oxoglutarate + H+ + NADPH + Ammonium  (cytosol)
   Genes: WP_069385458.1 or WP_083259669.1

4. Glutamate synthase (NADPH), EC 1.4.1.13
   2-Oxoglutarate + L-Glutamine + H+ + NADPH => 2 L-Glutamate + NADP+  (cytosol)
   Genes: WP_069386723.1 and WP_069386724.1

Genes: WP_083259669.1, WP_069385458.1, WP_069386810.1, WP_069386723.1, WP_069386724.1